Nucleotides in an organism or community that the file does not name
Subsystem of 161_or_mb1_mdr_rdr_dp_mb2_lib_bz_fix (JorgeAEP/JorgeEspejel_MasterThesis), a genome-scale metabolic model of an organism or community that the file does not name. It holds 3 reactions and 3 genes.
The model file names no subsystems; reactions are grouped by the subsystem or pathway that their identifiers have in BiGG, VMH, KEGG or MetaCyc, so a group may be only a fragment of its pathway.

1. Adenylate kinase
   CMP + CTP <-> 2 CDP  (cytosol)
   Genes: JKJGDJ_01648

2. Adenylate kinase
   CTP + DCMP <-> CDP + DCDP  (cytosol)
   Genes: JKJGDJ_01648

3. Sulfate adenylyltransferase, EC 2.7.7.4
   ATP + H+ + Sulfate -> Adenosine 5'-phosphosulfate + Diphosphate  (cytosol)
   Genes: JKJGDJ_04645 or (JKJGDJ_04645 and JKJGDJ_04646)